One subsystem of Path2Models BMID000000141170, a genome-scale metabolic model of Vibrio parahaemolyticus serotype O3:K6 (strain RIMD 2210633): 5 reactions and 8 genes.
The model assigns no subsystems; reactions are grouped by the KEGG pathway of their KEGG reaction, so a group may be only a fragment of its pathway. Arrows are two-way because the pipeline did not curate directions.

1. dienelactone hydrolase, EC 3.1.1.45
   H2O + 3-Chloro-2-methyldienelactone <-> H(+) + 3-chloro-2-methyl-maleylacetate  (intracellular)
   Genes: VP_RS20265
   KEGG R09220

2. dienelactone hydrolase, EC 3.1.1.-, 3.1.1.45
   H2O + 2-chloro-5-methyl-dienelactone <-> H(+) + 2-chloro-5-methyl-maleylacetate  (intracellular)
   Genes: VP_RS20265
   KEGG R09222

3. Toluene,NADPH:oxogen oxidoreductase (3-hydroxylating), EC 1.14.13.-
   H2O + 3-phenylphenol + NADP(+) <-> H(+) + dioxygen + NADPH + toluene  (intracellular)
   Genes: tolQ
   KEGG R03562

4. R09226, EC 3.1.1.-, 3.1.1.24
   H2O + 4-methyl-3-oxoadipate-enol-lactone <-> H(+) + 4-methyl-3-oxoadipate  (intracellular)
   Genes: MetaCyc_GHK4_421_MONOMER or MetaCyc_GHK4_1073_MONOMER
   KEGG R09226

5. R05599, EC 4.2.1.-
   H2O + (E)-2-benzylidenesuccinyl-CoA(5-) <-> 2-carboxymethyl-3-hydroxyphenylpropionyl-CoA  (intracellular)
   Genes: MetaCyc_GHK4_3849_MONOMER or MetaCyc_GHK4_3857_MONOMER or MetaCyc_GHK4_4359_MONOMER or MetaCyc_GHK4_4367_MONOMER
   KEGG R05599

Genes: VP_RS20265, tolQ, MetaCyc_GHK4_421_MONOMER, MetaCyc_GHK4_1073_MONOMER, MetaCyc_GHK4_3849_MONOMER, MetaCyc_GHK4_3857_MONOMER, MetaCyc_GHK4_4359_MONOMER, MetaCyc_GHK4_4367_MONOMER

Subsystem: Toluene degradation